Nitrogen metabolism in Neisseria meningitidis
Subsystem of 487.3172 (emmamglass/ProbioticsAndWomensHealth), a genome-scale metabolic model of Neisseria meningitidis. It holds 8 reactions and 14 genes.
The model file names no subsystems; reactions are grouped by the subsystem or pathway that their identifiers have in BiGG, VMH, KEGG or MetaCyc, so a group may be only a fragment of its pathway.
Gene identifiers with a prefix, such as nmw:NMAA_0293, appear to be sequence matches in KEGG and can belong to other species.

1. ATP:carbamate phosphotransferase, EC 2.7.2.2
   Carbamate + ATP ⇌ ADP + Carbamoylphosphate  (cytosol)
   Genes: haxi:HAALTHF_04080n or nmw:NMAA_0293 or nmj:NM96_12960 or nme:NMB1849

2. Nitrile aminohydrolase, EC 3.5.5.1, 3.5.5.2, 3.5.5.5
   R-CN + 2 H2O ⇌ NH3 + Carboxylic acid  (cytosol)
   Genes: pse:NH8B_1273

3. reduced ferredoxin:dinitrogen oxidoreductase (ATP-hydrolysing), EC 1.18.6.1
   N2 + 16 H2O + 16 ATP + 8 Reducedferredoxin ⇌ 16 ADP + 16 Phosphate + 2 NH3 + 6 H+ + 8 Oxidizedferredoxin + H2  (cytosol)
   Genes: fpla:A4U99_06700 or mmq:MmarC5_1528

4. ethylnitronate:oxygen 2-oxidoreductase (nitrite-forming), EC 1.13.12.16
   Ethylnitronate + O2 + H+ + FMNH2 ⇌ H2O + FMN + Acetaldehyde + Nitrite  (cytosol)
   Genes: nmn:NMCC_1366

5. Nitrite Reductase (No-Forming), EC 1.7.2.1
   Nitrite + Cytochrome c2+ + H+ ⇌ Cytochrome c3+ + NO + H2O  (cytosol)
   Genes: nmw:NMAA_1353 or nwe:SAMEA3174300_1210 or nmc:NMC1549

6. ammonia:ferricytochrome-c oxidoreductase, EC 1.7.2.2
   2 H2O + NH3 + 6 Cytochrome c3+ ⇌ 7 H+ + Nitrite + 6 Cytochrome c2+  (cytosol)
   Genes: aap:NT05HA_0041

7. Nitric-Oxide:Oxidized Azurin Oxidoreductase, EC 1.7.2.1
   Oxidized azurin + H2O + NO ⇌ Reduced azurin + H+ + Nitrite  (cytosol)
   Genes: nmw:NMAA_1353 or nwe:SAMEA3174300_1210 or nmc:NMC1549

8. ammonium-hydroxide:NADP+ oxidoreductase, EC 1.7.1.4
   3 NADH + 4 H+ + Nitrite → NH4OH + H2O + 3 NAD  (cytosol)
   Genes: bma:BMAA1086 or aprs:BI364_15200